One subsystem of KBase model GCF_000240075.2, a genome-scale metabolic model of Flavobacterium columnare ATCC 49512: 21 reactions and 18 genes.
The model file names no subsystems; reactions are grouped by the subsystem or pathway that their identifiers have in BiGG, VMH, KEGG or MetaCyc, so a group may be only a fragment of its pathway.

1. biotin-carboxyl-carrier-protein:carbon-dioxide ligase (ADP-forming), EC 6.3.4.14
   ATP + H2CO3 + Holo-[carboxylase] <-> ADP + Phosphate + H+ + Carboxybiotin-carboxyl-carrier protein  (cytosol)
   Genes: FCOL_RS08370 and FCOL_RS08365

2. [Acyl-carrier-protein] acetyltransferase
   CoA + H+ + hexadecanoyl-acp <-> Palmitoyl-CoA + ACP  (cytosol)
   Genes: FCOL_RS03160

3. Malonyl-CoA:[acyl-carrier-protein] S-malonyltransferase, EC 2.3.1.39, 2.3.1.85, 2.3.1.86
   H+ + Malonyl-CoA + ACP <-> CoA + Malonyl-acyl-carrierprotein-  (cytosol)
   Genes: FCOL_RS03160

4. butyryl-[acyl-carrier protein]:malonyl-[acyl-carrier-protein] C-acyltransferase (decarboxylating), EC 2.3.1.179, 2.3.1.180, 2.3.1.41
   Butyryl-ACP + Malonyl-acyl-carrierprotein- -> CO2 + 3-Oxohexanoyl-[acp] + ACP  (cytosol)
   Genes: (FCOL_RS13155 and FCOL_RS11730 and FCOL_RS12145 and FCOL_RS13505 and FCOL_RS12130 and FCOL_RS06365 and FCOL_RS08375) or FCOL_RS12205

5. (3R)-3-Hydroxyhexanoyl-[acyl-carrier-protein]:NADP+ oxidoreductase, EC 1.1.1.100, 2.3.1.85, 2.3.1.86
   NADP + D-3-Hydroxyhexanoyl-[acp] <-> NADPH + 3-Oxohexanoyl-[acp]  (cytosol)
   Genes: FCOL_RS12140 and FCOL_RS12210 and FCOL_RS09920 and FCOL_RS12125 and FCOL_RS02390 and FCOL_RS07605

6. acetyl-CoA:[acyl-carrier-protein] S-acetyltransferase, EC 2.3.1.179, 2.3.1.180, 2.3.1.38
   Acetyl-CoA + ACP <-> CoA + Acetyl-ACP  (cytosol)
   Genes: FCOL_RS11730 and FCOL_RS12145 and FCOL_RS13505 and FCOL_RS08375 and FCOL_RS12130 and FCOL_RS06365 and FCOL_RS13155

7. Acyl-[acyl-carrier-protein]:malonyl-[acyl-carrier-protein] C-acyltransferase (decarboxylating), EC 2.3.1.179, 2.3.1.180, 2.3.1.41
   Malonyl-acyl-carrierprotein- + Acetyl-ACP -> CO2 + Acetoacetyl-ACP + ACP  (cytosol)
   Genes: (FCOL_RS11730 and FCOL_RS12145 and FCOL_RS13505 and FCOL_RS08375 and FCOL_RS12130 and FCOL_RS06365 and FCOL_RS13155) or FCOL_RS12205

8. (3R)-3-Hydroxybutanoyl-[acyl-carrier protein]:NADP+ oxidoreductase, EC 1.1.1.100, 2.3.1.85, 2.3.1.86
   NADP + (R)-3-Hydroxybutanoyl-[acyl-carrier protein] <-> NADPH + Acetoacetyl-ACP  (cytosol)
   Genes: FCOL_RS12140 and FCOL_RS12210 and FCOL_RS09920 and FCOL_RS12125 and FCOL_RS02390 and FCOL_RS07605

9. fatty-acyl-ACP synthase (n-C14:0ACP), mitochondrial
   H2O + 2 NADP + CO2 + Myristoyl-ACP + ACP -> 2 NADPH + 2 H+ + Dodecanoyl-ACP + Malonyl-acyl-carrierprotein-  (cytosol)

10. dodecanoyl-[acyl-carrier-protein]:malonyl-[acyl-carrier-protein] C-acyltransferase (decarboxylating), EC 2.3.1.179, 2.3.1.180, 2.3.1.41
   Dodecanoyl-ACP + Malonyl-acyl-carrierprotein- -> CO2 + 3-oxotetradecanoyl-acp + ACP  (cytosol)
   Genes: (FCOL_RS11730 and FCOL_RS12145 and FCOL_RS13505 and FCOL_RS08375 and FCOL_RS12130 and FCOL_RS06365 and FCOL_RS13155) or FCOL_RS12205

11. (3R)-3-Hydroxytetradecanoyl-[acyl-carrier-protein]:NADP+ oxidoreductase, EC 1.1.1.100, 2.3.1.85, 2.3.1.86
   NADP + HMA <-> NADPH + 3-oxotetradecanoyl-acp  (cytosol)
   Genes: FCOL_RS12140 and FCOL_RS12210 and FCOL_RS09920 and FCOL_RS12125 and FCOL_RS02390 and FCOL_RS07605

12. hexanoyl-[acyl-carrier protein]:malonyl-[acyl-carrier-protein] C-acyltransferase (decarboxylating), EC 2.3.1.179, 2.3.1.180, 2.3.1.41
   H+ + Hexanoyl-ACP + Malonyl-acyl-carrierprotein- -> CO2 + 3-oxooctanoyl-acp + ACP  (cytosol)
   Genes: (FCOL_RS11730 and FCOL_RS12145 and FCOL_RS13505 and FCOL_RS08375 and FCOL_RS12130 and FCOL_RS06365 and FCOL_RS13155) or FCOL_RS12205

13. (3R)-3-Hydroxyoctanoyl-[acyl-carrier-protein]:NADP+ oxidoreductase, EC 1.1.1.100, 2.3.1.85, 2.3.1.86
   NADP + (R)-3-Hydroxyoctanoyl-[acyl-carrier protein] <-> NADPH + H+ + 3-oxooctanoyl-acp  (cytosol)
   Genes: FCOL_RS12140 and FCOL_RS12210 and FCOL_RS09920 and FCOL_RS12125 and FCOL_RS02390 and FCOL_RS07605

14. Decanoyl-[acyl-carrier protein]:malonyl-[acyl-carrier-protein] C-acyltransferase (decarboxylating), EC 2.3.1.179, 2.3.1.180, 2.3.1.41
   Decanoyl-ACP + Malonyl-acyl-carrierprotein- -> CO2 + 3-oxododecanoyl-acp + ACP  (cytosol)
   Genes: (FCOL_RS11730 and FCOL_RS12145 and FCOL_RS13505 and FCOL_RS08375 and FCOL_RS12130 and FCOL_RS06365 and FCOL_RS13155) or FCOL_RS12205

15. (3R)-3-Hydroxydodecanoyl-[acyl-carrier-protein]:NADP+ oxidoreductase, EC 1.1.1.100, 2.3.1.85, 2.3.1.86
   NADP + D-3-Hydroxydodecanoyl-[acp] <-> NADPH + 3-oxododecanoyl-acp  (cytosol)
   Genes: FCOL_RS12140 and FCOL_RS12210 and FCOL_RS09920 and FCOL_RS12125 and FCOL_RS02390 and FCOL_RS07605

16. Tetradecanoyl-[acyl-carrier protein]:malonyl-[acyl-carrier-protein] C-acyltransferase (decarboxylating), EC 2.3.1.179, 2.3.1.180, 2.3.1.41
   Myristoyl-ACP + Malonyl-acyl-carrierprotein- -> CO2 + 3-oxohexadecanoyl-acp + ACP  (cytosol)
   Genes: (FCOL_RS11730 and FCOL_RS12145 and FCOL_RS13505 and FCOL_RS08375 and FCOL_RS12130 and FCOL_RS06365 and FCOL_RS13155) or FCOL_RS12205

17. (3R)-3-Hydroxypalmitoyl-[acyl-carrier-protein]:NADP+ oxidoreductase, EC 1.1.1.100, 2.3.1.85, 2.3.1.86
   NADP + R-3-hydroxypalmitoyl-acyl-carrierprotein- <-> NADPH + 3-oxohexadecanoyl-acp  (cytosol)
   Genes: FCOL_RS12140 and FCOL_RS12210 and FCOL_RS09920 and FCOL_RS12125 and FCOL_RS02390 and FCOL_RS07605

18. Octanoyl-[acyl-carrier protein]:malonyl-[acyl-carrier-protein] C-acyltransferase (decarboxylating), EC 2.3.1.179, 2.3.1.180, 2.3.1.41
   Octanoyl-ACP + Malonyl-acyl-carrierprotein- -> CO2 + 3-oxodecanoyl-acp + ACP  (cytosol)
   Genes: (FCOL_RS13155 and FCOL_RS11730 and FCOL_RS12145 and FCOL_RS13505 and FCOL_RS12130 and FCOL_RS06365 and FCOL_RS08375) or FCOL_RS12205

19. (3R)-3-Hydroxydecanoyl-[acyl-carrier-protein]:NADP+ oxidoreductase, EC 1.1.1.100, 2.3.1.85, 2.3.1.86
   NADP + (R)-3-Hydroxydecanoyl-[acyl-carrier protein] <-> NADPH + H+ + 3-oxodecanoyl-acp  (cytosol)
   Genes: FCOL_RS12140 and FCOL_RS12210 and FCOL_RS09920 and FCOL_RS12125 and FCOL_RS02390 and FCOL_RS07605

20. fatty-acid--CoA ligase (hexadecenoate), peroxisomal
   ATP + CoA + hexadecenoate -> PPi + AMP + Hexadecenoyl-CoA  (cytosol)
   Genes: FCOL_RS00275

21. Palmitate:CoA ligase (AMP-forming), EC 6.2.1.3
   ATP + CoA + Palmitate -> PPi + AMP + H+ + Palmitoyl-CoA  (cytosol)
   Genes: FCOL_RS00275

Genes: FCOL_RS13155, FCOL_RS11730, FCOL_RS12145, FCOL_RS13505, FCOL_RS12130, FCOL_RS06365, FCOL_RS08375, FCOL_RS12205, FCOL_RS08370, FCOL_RS08365, FCOL_RS03160, FCOL_RS12140, FCOL_RS12210, FCOL_RS09920, FCOL_RS12125, FCOL_RS02390, FCOL_RS07605, FCOL_RS00275

Subsystem: Fatty acid biosynthesis